Glutamate metabolism in Bacillus atrophaeus SRCM101359
Subsystem of EMBL GEMs Bacillus atrophaeus SRCM101359, a genome-scale metabolic model of Bacillus atrophaeus SRCM101359. It holds 5 reactions and 8 genes.
The model file names no subsystems; reactions are grouped by the subsystem or pathway that their identifiers have in BiGG, VMH, KEGG or MetaCyc, so a group may be only a fragment of its pathway.

- ATP + L-Glutamate + Ammonium -> ADP + L-Glutamine + H+ + Phosphate in the cytosol. Glutamine synthetase (EC 6.3.1.2), encoded by WP_088117214.1.
- L-Glutamine + H2O -> L-Glutamate + Ammonium in the cytosol. Glutaminase (EC 6.3.5.5), encoded by glsA or WP_010787520.1.
- L-Glutamate + H2O + NAD+ -> 2-Oxoglutarate + H+ + NADH + Ammonium in the cytosol. Glutamate dehydrogenase  NAD (EC 1.4.1.4), encoded by WP_088116830.1 or WP_088117483.1.
- L-Glutamate + H2O + NADP+ <-> 2-Oxoglutarate + H+ + NADPH + Ammonium in the cytosol. Glutamate dehydrogenase (NADP) (EC 1.4.1.4), encoded by WP_088116407.1.
- 2-Oxoglutarate + L-Glutamine + H+ + NADPH -> 2 L-Glutamate + NADP+ in the cytosol. Glutamate synthase (NADPH) (EC 1.4.1.13), encoded by WP_088117312.1 and WP_088117313.1.

Genes: WP_088117214.1, WP_088116830.1, WP_088117483.1, WP_088116407.1, glsA, WP_010787520.1, WP_088117312.1, WP_088117313.1